SclavGEMCb (Salb-GEM): Reactions with no subsystem (part 1 of 5)
Organism: Streptomyces clavuligerus
1009 reactions and 939 genes.

- f1p c -> dhap c + glyald c in the cytoplasm. Rxn0006, encoded by COBRAProtein12 [SCLAV2648].
- fdp c <-> dhap c + g3p c in the cytoplasm. Rxn0085, encoded by COBRAProtein12 [SCLAV2648].
- dhap c <-> g3p c in the cytoplasm. Rxn0086, encoded by COBRAProtein159 [SCLAV1146].
- nad c + pi c + g3p c <-> h c + nadh c + 13dpg c in the cytoplasm. Rxn0087, encoded by COBRAProtein160 [SCLAV1148] or COBRAProtein161 [SCLAV5509].
- adp c + 13dpg c <-> atp c + 3pg c in the cytoplasm. Rxn0088, encoded by COBRAProtein162 [SCLAV1147].
- 3pg c <-> 2pg c in the cytoplasm. Rxn0089, encoded by COBRAProtein163 [SCLAV1747] or COBRAProtein164 [SCLAV1803] or COBRAProtein165 [SCLAV1867] or COBRAProtein166 [SCLAV2680] or COBRAProtein167 [SCLAV3219] or COBRAProtein168 [SCLAV4281].
- 2pg c <-> h2o c + pep c in the cytoplasm. Rxn0090, encoded by COBRAProtein169 [SCLAV2214].
- h c + adp c + pep c -> atp c + pyr c in the cytoplasm. Rxn0091, encoded by COBRAProtein170 [SCLAV1203] or COBRAProtein171 [SCLAV4329].
- lpam c + pyr c -> co2 c + adhlam c in the cytoplasm. Rxn0092, encoded by COBRAProtein53 [SCLAV1401] or COBRAProtein54 [SCLAV1613] or COBRAProtein55 [SCLAV2977] or COBRAProtein56 [SCLAV2978] or COBRAProtein57 [SCLAV2997] or COBRAProtein58 [SCLAV2998].
- h c + coa c + adhlam c -> dhlam c + accoa c in the cytoplasm. Rxn0093, encoded by COBRAProtein60 [SCLAV2979] or COBRAProtein61 [SCLAV2999] or COBRAProtein59 [SCLAV0456].
- coa c + 2aobut c <-> accoa c + gly c in the cytoplasm. Rxn0055, encoded by COBRAProtein113 [SCLAV5689] or COBRAProtein114 [SCLAVp0567].
- h2o c + accoa c + oaa c <-> h c + coa c + cit c in the cytoplasm. Rxn0095, encoded by COBRAProtein172 [SCLAV1907] or COBRAProtein173 [SCLAV3411] or COBRAProtein174 [SCLAV4705] or COBRAProtein175 [SCLAVp0015].
- cit c <-> icit c in the cytoplasm. Rxn0096, encoded by COBRAProtein176 [SCLAV4830].
- nadp c + icit c <-> co2 c + akg c + nadph c in the cytoplasm. Rxn0097, encoded by COBRAProtein177 [SCLAV0808].
- 4abut c + akg c -> glu L c + sucsal c in the cytoplasm. Rxn0022, encoded by COBRAProtein38 [SCLAV4585].
- h c + glu L c -> 4abut c + co2 c in the cytoplasm. Rxn0021, encoded by COBRAProtein37 [SCLAV2421].
- akg c + ala B c <-> glu L c + msa c in the cytoplasm. Rxn0052, encoded by COBRAProtein38 [SCLAV4585].
- akg c + tyr L c <-> glu L c + 34hpp c in the cytoplasm. Rxn0066, encoded by COBRAProtein132 [SCLAV1070] or COBRAProtein133 [SCLAV1261] or COBRAProtein134 [SCLAV2859].
- o2 c + 34hpp c -> co2 c + hgentis c in the cytoplasm. Rxn0067, encoded by COBRAProtein135 [SCLAV2046].
- o2 c + hgentis c -> h c + 4mlacac c in the cytoplasm. Rxn0068, encoded by COBRAProtein136 [SCLAV0929] or COBRAProtein137 [SCLAVp1215].
- h c + man1p c + gtp c -> gdpmann c + ppi c in the cytoplasm. Rxn0010, encoded by COBRAProtein15 [SCLAV0620] or COBRAProtein16 [SCLAV2112] or COBRAProtein17 [SCLAV3824] or COBRAProtein18 [SCLAV2123].
- h c + gal1p c + utp c <-> ppi c + udpgal c in the cytoplasm. Rxn0013, encoded by COBRAProtein28 [SCLAV2256].
- h c + utp c + g1p c <-> ppi c + udpg c in the cytoplasm. Rxn0014, encoded by COBRAProtein29 [SCLAV2319].
- ppi c + glc D c -> h c + pi c + g6p c in the cytoplasm. Rxn0079, encoded by COBRAProtein153 [SCLAV3958].
- g6p c <-> g6p B c in the cytoplasm. Rxn0081, encoded by COBRAProtein154 [SCLAV1142].
- g6p B c <-> f6p c in the cytoplasm. Rxn0082, encoded by COBRAProtein154 [SCLAV1142].
- man6p c <-> f6p c in the cytoplasm. Rxn0008, encoded by COBRAProtein14 [SCLAV2109].
- atp c + f6p c -> h c + adp c + fdp c in the cytoplasm. Rxn0083, encoded by COBRAProtein155 [SCLAV0508] or COBRAProtein156 [SCLAV1333] or COBRAProtein157 [SCLAV4332].
- h2o c + fdp c -> f6p c + pi c in the cytoplasm. Rxn0084, encoded by COBRAProtein158 [SCLAV3951].
- xu5p D c + e4p c <-> f6p c + g3p c in the cytoplasm. Rxn0127, encoded by COBRAProtein219 [SCLAV1133] or COBRAProtein220 [SCLAV4962] or COBRAProtein221 [SCLAV5490] or COBRAProtein222 [SCLAVp0713] or COBRAProtein223 [SCLAVp0714].
- g3p c + s7p c <-> f6p c + e4p c in the cytoplasm. Rxn0128, encoded by COBRAProtein224 [SCLAV1134].
- h2o c + pep c + e4p c -> pi c + 2dda7p c in the cytoplasm. Rxn0209, encoded by COBRAProtein348 [SCLAV1331].
- 2dda7p c -> pi c + 3dhq c in the cytoplasm. Rxn0210, encoded by COBRAProtein349 [SCLAV0725] and COBRAProtein350 [SCLAV0726] and COBRAProtein351 [SCLAVp0971].
- 3dhq c -> h2o c + 3dhsk c in the cytoplasm. Rxn0211, encoded by COBRAProtein352 [SCLAV0724].
- h c + nadph c + 3dhsk c -> nadp c + skm c in the cytoplasm. Rxn0212, encoded by COBRAProtein353 [SCLAV0728].
- h2o c + sucsal c + nadp c <-> 2 h c + nadph c + succ c in the cytoplasm. Rxn0023, encoded by COBRAProtein39 [SCLAV0239] or COBRAProtein40 [SCLAV3708] or COBRAProtein41 [SCLAVp0993].
- orn L c + cbp c <-> h c + citr L c + pi c in the cytoplasm. Rxn0026, encoded by COBRAProtein45 [SCLAV4815] or COBRAProtein46 [SCLAVp0288].
- atp c + citr L c + asp L c <-> h c + ppi c + amp c + argsuc c in the cytoplasm. Rxn0157, encoded by COBRAProtein271 [SCLAV0796].
- argsuc c <-> arg L c + fum c in the cytoplasm. Rxn0158, encoded by COBRAProtein272 [SCLAV0795] or COBRAProtein273 [SCLAV5702] or COBRAProtein274 [SCLAVp0286].
- h2o c + arg L c -> nh4 c + citr L c in the cytoplasm. Rxn0024, encoded by COBRAProtein42 [SCLAV4814].
- atp c + glu L c + nh4 c -> h c + adp c + pi c + gln L c in the cytoplasm. Rxn0148, encoded by COBRAProtein255 [SCLAV0834] or COBRAProtein256 [SCLAV1416] or COBRAProtein257 [SCLAV1431] or COBRAProtein258 [SCLAV1473] or COBRAProtein259 [SCLAV4796] or COBRAProtein260 [SCLAVp1452].
- h c + nadh c + akg c + gln L c -> nad c + 2 glu L c in the cytoplasm. Rxn0149, encoded by COBRAProtein261 [SCLAV1230] and COBRAProtein262 [SCLAV1231].
- akg c + phe L c <-> glu L c + phpyr c in the cytoplasm. Rxn0070, encoded by COBRAProtein143 [SCLAVp1177] or COBRAProtein140 [SCLAV0774] or COBRAProtein142 [SCLAV4463] or COBRAProtein141 [SCLAV0974].
- h c + akg c + nadph c + nh4 c <-> h2o c + glu L c + nadp c in the cytoplasm. Rxn0150, encoded by COBRAProtein263 [SCLAV5247].
- atp c + glu L c -> adp c + glu5p c in the cytoplasm. Rxn0151, encoded by COBRAProtein264 [SCLAV1758].
- h c + nadh c + glu5p c -> nad c + glu5sa c + pi c in the cytoplasm. Rxn0758, no gene assigned.
- h2o c + nadp c + glu5sa c -> 2 h c + glu L c + nadph c in the cytoplasm. Rxn0791, encoded by COBRAProtein799 [SCLAV4445].
- glu L c + acg5sa c -> akg c + acorn c in the cytoplasm. Rxn0155, encoded by COBRAProtein268 [SCLAV0798].
- glu L c + acorn c -> orn L c + acglu c in the cytoplasm. Rxn0763, encoded by COBRAProtein862 [SCLAV4193] or COBRAProtein863 [SCLAVp1077].
- atp c + acglu c -> adp c + acg5p c in the cytoplasm. Rxn0153, encoded by COBRAProtein266 [SCLAV0799] and COBRAProtein267 [SCLAV0801].
- h c + nadph c + acg5p c -> nadp c + pi c + acg5sa c in the cytoplasm. Rxn0154, encoded by COBRAProtein267 [SCLAV0801].
- h c + nadph c + aacoa c <-> nadp c + 3hbcoa c in the cytoplasm. Rxn0117, encoded by COBRAProtein206 [SCLAV0815] or COBRAProtein207 [SCLAV2974] or (COBRAProtein208 [SCLAV4293] and COBRAProtein205 [SCLAV0010] and COBRAProtein209 [SCLAV5064]).
- h2o c + b2coa c <-> 3hbcoa c in the cytoplasm. Rxn0118, encoded by COBRAProtein64 [SCLAV0164] or COBRAProtein65 [SCLAV1053] or COBRAProtein66 [SCLAV1217] or COBRAProtein67 [SCLAV3409] or COBRAProtein68 [SCLAV3450] or COBRAProtein69 [SCLAV3838] or COBRAProtein70 [SCLAV4002] or COBRAProtein71 [SCLAV4367] or COBRAProtein72 [SCLAV4816] or COBRAProtein74 [SCLAVp0935] or COBRAProtein75 [SCLAVp0937] or COBRAProtein73 [SCLAV5210] or COBRAProtein102 [SCLAV5221] or COBRAProtein101 [SCLAV4844].
- nadp c + g6p c -> h c + nadph c + 6pgl c in the cytoplasm. Rxn0120, encoded by COBRAProtein211 [SCLAV1135].
- h2o c + 6pgl c -> h c + 6pgc c in the cytoplasm. Rxn0122, encoded by COBRAProtein212 [SCLAV1137] or COBRAProtein213 [SCLAVp0969].
- 6pgc c + nadp c -> co2 c + nadph c + ru5p D c in the cytoplasm. Rxn0123, encoded by COBRAProtein214 [SCLAV2913].
- nadp c + mlthf c <-> nadph c + methf c in the cytoplasm. Rxn0140, encoded by COBRAProtein238 [SCLAV3739].
- h2o c + methf c <-> h c + 10fthf c in the cytoplasm. Rxn0141, encoded by COBRAProtein238 [SCLAV3739].
- 10fthf c + gar c -> h c + thf c + fgam c in the cytoplasm. Rxn0252, encoded by COBRAProtein402 [SCLAV3735].
- atp c + h2o c + gln L c + fgam c -> h c + adp c + glu L c + pi c + fpram c in the cytoplasm. Rxn0253, encoded by COBRAProtein403 [SCLAV3098] and COBRAProtein404 [SCLAV3099] and COBRAProtein405 [SCLAV3100].
- atp c + fpram c -> 2 h c + adp c + pi c + air c in the cytoplasm. Rxn0254, encoded by COBRAProtein401 [SCLAV3106].
- atp c + hco3 c + air c -> h c + adp c + pi c + 5caiz c in the cytoplasm. Rxn0416, encoded by COBRAProtein550 [SCLAV2160] and COBRAProtein551 [SCLAV2161].
- 5aizc c <-> 5caiz c in the cytoplasm. Rxn0417, encoded by COBRAProtein550 [SCLAV2160] and COBRAProtein551 [SCLAV2161].
- 2 h c + h2o c + urea c -> co2 c + 2 nh4 c in the cytoplasm. Rxn0027, encoded by COBRAProtein47 [SCLAV0522] or COBRAProtein48 [SCLAV0523] or COBRAProtein49 [SCLAV0524] or COBRAProtein50 [SCLAV4473] or COBRAProtein51 [SCLAV4474].
- h c + nadh c + nh4 c + pyr c <-> nad c + h2o c + ala L c in the cytoplasm. Rxn0189, encoded by COBRAProtein320 [SCLAV0984].
- ala L c <-> ala D c in the cytoplasm. Rxn0313, encoded by COBRAProtein457 [SCLAV3445] or COBRAProtein458 [SCLAV3678].
- atp c + 2 ala D c -> h c + adp c + pi c + alaala c in the cytoplasm. Rxn0314, encoded by COBRAProtein459 [SCLAV3446] or COBRAProtein460 [SCLAV4509].
- atp c + alaala c + ugmd c -> h c + adp c + pi c + ugmda c in the cytoplasm. Rxn0747, encoded by COBRAProtein858 [SCLAV1299].
- h c + 3mop c + lpam c -> co2 c + 2mbutdhla c in the cytoplasm. Rxn0029, encoded by COBRAProtein53 [SCLAV1401] or COBRAProtein54 [SCLAV1613] or COBRAProtein55 [SCLAV2977] or COBRAProtein56 [SCLAV2978] or COBRAProtein57 [SCLAV2997] or COBRAProtein58 [SCLAV2998].
- 2mbutdhla c + coa c -> 2mbcoa c + dhlam c in the cytoplasm. Rxn0030, encoded by COBRAProtein60 [SCLAV2979] or COBRAProtein61 [SCLAV2999] or COBRAProtein59 [SCLAV0456].
- mqn8 c + 2mbcoa c -> mql8 c + 2mb2coa c in the cytoplasm. Rxn0031, encoded by COBRAProtein62 [SCLAV0917] or COBRAProtein63 [SCLAV1938].
- h2o c + 2mb2coa c -> 3hmbcoa c in the cytoplasm. Rxn0032, encoded by COBRAProtein64 [SCLAV0164] or COBRAProtein65 [SCLAV1053] or COBRAProtein66 [SCLAV1217] or COBRAProtein67 [SCLAV3409] or COBRAProtein68 [SCLAV3450] or COBRAProtein69 [SCLAV3838] or COBRAProtein70 [SCLAV4002] or COBRAProtein71 [SCLAV4367] or COBRAProtein72 [SCLAV4816] or COBRAProtein74 [SCLAVp0935] or COBRAProtein75 [SCLAVp0937] or COBRAProtein73 [SCLAV5210].
- nad c + 3hmbcoa c -> h c + nadh c + 2maacoa c in the cytoplasm. Rxn0033, encoded by COBRAProtein76 [SCLAVp0929].
- coa c + 2maacoa c -> accoa c + ppcoa c in the cytoplasm. Rxn0034, encoded by COBRAProtein77 [SCLAV0161] or COBRAProtein78 [SCLAV1223] or COBRAProtein80 [SCLAV1564] or COBRAProtein81 [SCLAV2201] or COBRAProtein82 [SCLAV4309] or COBRAProtein84 [SCLAV5209] or COBRAProtein79 [SCLAV1544] or COBRAProtein83 [SCLAV4845].
- h2o c + accoa c + glx c -> h c + coa c + mal L c in the cytoplasm. Rxn0136, encoded by COBRAProtein233 [SCLAV5001] or COBRAProtein234 [SCLAVp0928].
- h c + coa c + 3mbutdhla c -> 2mbcoa c + dhlam c in the cytoplasm. Rxn0039, encoded by COBRAProtein60 [SCLAV2979] or COBRAProtein61 [SCLAV2999] or COBRAProtein59 [SCLAV0456].
- mqn8 c + 2mbcoa c -> mql8 c + 3mb2coa c in the cytoplasm. Rxn0040, encoded by COBRAProtein62 [SCLAV0917] or COBRAProtein63 [SCLAV1938] or COBRAProtein96 [SCLAV1946] or COBRAProtein97 [SCLAVp0938].
- atp c + hco3 c + 3mb2coa c -> h c + adp c + pi c + 3mgcoa c in the cytoplasm. Rxn0041, encoded by COBRAProtein85 [SCLAV1943] or COBRAProtein86 [SCLAV3405] or COBRAProtein87 [SCLAV3406] or COBRAProtein88 [SCLAV3834] or COBRAProtein89 [SCLAV4484] or COBRAProtein98 [SCLAV1944].
- h c + lpam c + 3mob c -> co2 c + iblipo c in the cytoplasm. Rxn0045, encoded by COBRAProtein53 [SCLAV1401] and COBRAProtein54 [SCLAV1613] and COBRAProtein55 [SCLAV2977] and COBRAProtein56 [SCLAV2978] and COBRAProtein57 [SCLAV2997] and COBRAProtein58 [SCLAV2998].
- coa c + iblipo c -> dhlam c + ibcoa c in the cytoplasm. Rxn0046, encoded by COBRAProtein60 [SCLAV2979] or COBRAProtein61 [SCLAV2999] or COBRAProtein59 [SCLAV0456].
- nad c + dhlam c -> h c + nadh c + lpam c in the cytoplasm. Rxn0094, encoded by COBRAProtein121 [SCLAV1398] or COBRAProtein122 [SCLAV3827].
- h c + h2o c + 2mp2coa c -> hibcoa c in the cytoplasm. Rxn0048, encoded by COBRAProtein64 [SCLAV0164] or COBRAProtein65 [SCLAV1053] or COBRAProtein66 [SCLAV1217] or COBRAProtein67 [SCLAV3409] or COBRAProtein68 [SCLAV3450] or COBRAProtein69 [SCLAV3838] or COBRAProtein70 [SCLAV4002] or COBRAProtein71 [SCLAV4367] or COBRAProtein72 [SCLAV4816] or COBRAProtein74 [SCLAVp0935] or COBRAProtein75 [SCLAVp0937] or COBRAProtein73 [SCLAV5210] or COBRAProtein102 [SCLAV5221] or COBRAProtein101 [SCLAV4844].
- h2o c + hibcoa c -> h c + coa c + 3hmp c in the cytoplasm. Rxn0926, encoded by COBRAProtein64 [SCLAV0164] or COBRAProtein65 [SCLAV1053] or COBRAProtein66 [SCLAV1217] or COBRAProtein67 [SCLAV3409] or COBRAProtein68 [SCLAV3450] or COBRAProtein69 [SCLAV3838] or COBRAProtein70 [SCLAV4002] or COBRAProtein71 [SCLAV4367] or COBRAProtein72 [SCLAV4816] or COBRAProtein74 [SCLAVp0935] or COBRAProtein75 [SCLAVp0937] or COBRAProtein102 [SCLAV5221] or COBRAProtein101 [SCLAV4844].
- nad c + 3hmp c -> 2 h c + nadh c + 2mop c in the cytoplasm. Rxn0049, encoded by COBRAProtein103 [SCLAV1880] or COBRAProtein104 [SCLAV5433] or COBRAProtein105 [SCLAV5561] or COBRAProtein106 [SCLAVp0936] or COBRAProtein107 [SCLAVp0994].
- nad c + coa c + 2mop c -> nadh c + co2 c + ppcoa c in the cytoplasm. Rxn0050, encoded by COBRAProtein108 [SCLAV1899] or COBRAProtein109 [SCLAVp0939].
- 2 h c + nadh c + odhimp c + o2 c -> nad c + h2o c + hydprop c in the cytoplasm. Rxn0064, encoded by COBRAProtein130 [SCLAV4912].
- nad c + glyald c + h2o c -> 2 h c + nadh c + glyc R c in the cytoplasm. Rxn0003, encoded by COBRAProtein6 [SCLAV4212] or COBRAProtein7 [SCLAV5677].
- atp c + glyc R c -> h c + adp c + 3pg c in the cytoplasm. Rxn0004, encoded by COBRAProtein8 [SCLAV1360] or COBRAProtein9 [SCLAV5053].
- nad c + 3pg c -> h c + nadh c + 3php c in the cytoplasm. Rxn0190, encoded by COBRAProtein324 [SCLAV4442] or COBRAProtein321 [SCLAV1805] or COBRAProtein322 [SCLAV3694] or COBRAProtein323 [SCLAV4436] or COBRAProtein325 [SCLAV5483].
- glu L c + 3php c -> akg c + pser L c in the cytoplasm. Rxn0191, encoded by COBRAProtein326 [SCLAV3352].
- akg c + orn L c -> glu L c + glu5sa c in the cytoplasm. Rxn0025, encoded by COBRAProtein43 [SCLAV0222] or COBRAProtein44 [SCLAV3756].
- glu5sa c -> h c + h2o c + 1pyr5c c in the cytoplasm. Rxn0928, no gene assigned.
- h c + nadh c + nadph c + 1pyr5c c <-> nad c + nadp c + pro L c in the cytoplasm. Rxn0152, encoded by COBRAProtein265 [SCLAV2360].
- nad c + h2o c + ile L c -> h c + nadh c + nh4 c + 3mop c in the cytoplasm. Rxn0028, encoded by COBRAProtein52 [SCLAV3108].
- glu L c + 3mop c -> akg c + ile L c in the cytoplasm. Rxn0167, encoded by COBRAProtein140 [SCLAV0774] or COBRAProtein142 [SCLAV4463].
- akg c + coa c + 2 ficytc c <-> h c + co2 c + succoa c + 2 focytc c in the cytoplasm. Rxn0099, encoded by COBRAProtein180 [SCLAV0465] or COBRAProtein181 [SCLAV0466] or COBRAProtein182 [SCLAV3593] or COBRAProtein183 [SCLAV3594].
- 8 h c + so3 c + 6 focytc c -> 3 h2o c + h2s c + 6 ficytc c in the cytoplasm. Rxn0075, encoded by COBRAProtein149 [SCLAV4899].
- 2 ficytc c + lac D c -> 2 h c + pyr c + 2 focytc c in the cytoplasm. Rxn0857, encoded by COBRAProtein911 [SCLAVp0722].
- 8 h c + 6 focytc c + no2 c -> 2 h2o c + nh4 c + 6 ficytc c in the cytoplasm. Rxn0076, encoded by COBRAProtein149 [SCLAV4899].
- atp c + utp c + nh4 c -> 2 h c + adp c + pi c + ctp c in the cytoplasm. Rxn0233, encoded by COBRAProtein379 [SCLAV0987].
- atp c + cdp c <-> adp c + ctp c in the cytoplasm. Rxn0234, encoded by COBRAProtein376 [SCLAV1778] or COBRAProtein377 [SCLAV1882] or COBRAProtein378 [SCLAV3080].
- h c + ctp c + pa181 c <-> ppi c + cdpdodec11eg c in the cytoplasm. Rxn0294, encoded by COBRAProtein434 [SCLAV4560].
- ser L c + cdpdodec11eg c <-> h c + cmp c + ps181 c in the cytoplasm. Rxn0295, encoded by COBRAProtein435 [SCLAV5054].
- atp c + cmp c <-> adp c + cdp c in the cytoplasm. Rxn0243, encoded by COBRAProtein374 [SCLAV0973] or COBRAProtein375 [SCLAV4512].
- trdrd c + cdp c -> h2o c + trdox c + dcdp c in the cytoplasm. Rxn0235, encoded by COBRAProtein380 [SCLAV4088] or COBRAProtein381 [SCLAV4089] or COBRAProtein382 [SCLAV4684].
- atp c + dcdp c <-> adp c + dctp c in the cytoplasm. Rxn0236, encoded by COBRAProtein376 [SCLAV1778] or COBRAProtein377 [SCLAV1882] or COBRAProtein378 [SCLAV3080].
- h c + h2o c + dctp c -> nh4 c + dutp c in the cytoplasm. Rxn0239, encoded by COBRAProtein385 [SCLAV2671].
- h2o c + dutp c -> h c + ppi c + dump c in the cytoplasm. Rxn0240, encoded by COBRAProtein386 [SCLAV4782].
- mlthf c + dump c + fadh2 c <-> thf c + dtmp c + fad c in the cytoplasm. Rxn0241, encoded by COBRAProtein387 [SCLAV4633].
- atp c + dtmp c <-> adp c + dtdp c in the cytoplasm. Rxn0483, encoded by COBRAProtein645 [SCLAV2533].
- atp c + dtdp c <-> adp c + dttp c in the cytoplasm. Rxn0242, encoded by COBRAProtein376 [SCLAV1778] or COBRAProtein377 [SCLAV1882] or COBRAProtein378 [SCLAV3080].
- h c + g1p c + dttp c -> ppi c + dtdpglu c in the cytoplasm. Rxn0547, encoded by COBRAProtein662 [SCLAVp1120] or COBRAProtein663 [SCLAVp1372].
- dtdpglu c -> h2o c + dtdp4d6dg c in the cytoplasm. Rxn0723, encoded by COBRAProtein832 [SCLAV4287] or COBRAProtein833 [SCLAVp1121] or COBRAProtein834 [SCLAVp1371].
- dtdp4d6dg c -> dtdp4d6dm c in the cytoplasm. Rxn0722, encoded by COBRAProtein830 [SCLAV5662] or COBRAProtein831 [SCLAVp1110].
- ppi c + glc D c -> h c + g6p B c + pi c in the cytoplasm. Rxn0080, encoded by COBRAProtein153 [SCLAV3958].
- g6p B c <-> f6p B c in the cytoplasm. Rxn0796, encoded by COBRAProtein154 [SCLAV1142].
- h c + asp L c -> co2 c + ala B c in the cytoplasm. Rxn0051, encoded by COBRAProtein110 [SCLAVp0287].
- atp c + ala B c + pant R c -> h c + ppi c + amp c + pnto R c in the cytoplasm. Rxn0673, encoded by COBRAProtein801 [SCLAV2395].
- h c + gly c + lpro c -> co2 c + alpro c in the cytoplasm. Rxn0058, encoded by COBRAProtein120 [SCLAV0609].
- alpro c + thf c -> nh4 c + dhlpro c + mlthf c in the cytoplasm. Rxn0056, encoded by COBRAProtein115 [SCLAV4401].
- nad c + dhlpro c -> h c + nadh c + lpro c in the cytoplasm. Rxn0059, encoded by COBRAProtein121 [SCLAV1398] or COBRAProtein122 [SCLAV3827].
- atp c + h c + so4 c -> ppi c + aps c in the cytoplasm. Rxn0072, encoded by COBRAProtein145 [SCLAV4894] or COBRAProtein146 [SCLAV4895].
- atp c + aps c -> h c + adp c + paps c in the cytoplasm. Rxn0073, encoded by COBRAProtein147 [SCLAV4896].
- nad c + mal L c <-> h c + nadh c + oaa c in the cytoplasm. Rxn0102, encoded by COBRAProtein188 [SCLAV3742].
- h c + nadh c + acald c <-> nad c + etoh c in the cytoplasm. Rxn0109, encoded by COBRAProtein200 [SCLAV4123] or COBRAProtein202 [SCLAVp0727] or COBRAProtein198 [SCLAV1891] or COBRAProtein199 [SCLAV3440] or COBRAProtein201 [SCLAV5092].
- nad c + h2o c + leu L c -> h c + nadh c + nh4 c + 4mop c in the cytoplasm. Rxn0037, encoded by COBRAProtein52 [SCLAV3108].
- lpam c + 4mop c -> co2 c + 3mbutdhla c in the cytoplasm. Rxn0038, encoded by COBRAProtein53 [SCLAV1401] or COBRAProtein54 [SCLAV1613] or COBRAProtein55 [SCLAV2977] or COBRAProtein56 [SCLAV2978] or COBRAProtein57 [SCLAV2997] or COBRAProtein58 [SCLAV2998].
- glu L c + 4mop c -> akg c + leu L c in the cytoplasm. Rxn0171, encoded by COBRAProtein140 [SCLAV0774] or COBRAProtein142 [SCLAV4463].
- glu L c + oaa c <-> akg c + asp L c in the cytoplasm. Rxn0172, encoded by COBRAProtein290 [SCLAV0320] or COBRAProtein291 [SCLAV2654] or COBRAProtein292 [SCLAV2735] or COBRAProtein293 [SCLAV3875] or COBRAProtein294 [SCLAVp1070].
- akg c + thmpp c -> co2 c + chpthpp c in the cytoplasm. Rxn0418, encoded by COBRAProtein552 [SCLAV4132].
- chpthpp c + lpame c -> thmpp c + sdhlame c in the cytoplasm. Rxn0419, encoded by COBRAProtein552 [SCLAV4132].
- coa c + sdhlame c <-> succoa c + dhlame c in the cytoplasm. Rxn0420, encoded by COBRAProtein178 [SCLAV1399] or COBRAProtein179 [SCLAVp1444].
- nad c + dhlame c <-> h c + nadh c + lpame c in the cytoplasm. Rxn0421, encoded by COBRAProtein121 [SCLAV1398] or COBRAProtein122 [SCLAV3827].
- h c + mmcoa S c -> co2 c + ppcoa c in the cytoplasm. Rxn0113, encoded by COBRAProtein85 [SCLAV1943] or COBRAProtein86 [SCLAV3405] or COBRAProtein87 [SCLAV3406] or COBRAProtein88 [SCLAV3834] or COBRAProtein89 [SCLAV4484] or COBRAProtein98 [SCLAV1944].
- atp c + ppcoa c + hco3 c -> h c + adp c + pi c + mmcoa S c in the cytoplasm. Rxn0035, encoded by COBRAProtein85 [SCLAV1943] or COBRAProtein86 [SCLAV3405] or COBRAProtein87 [SCLAV3406] or COBRAProtein88 [SCLAV3834] or COBRAProtein89 [SCLAV4484].
- 2 h c + nadh c + mlthf c -> nad c + 5mthf c in the cytoplasm. Rxn0142, encoded by COBRAProtein239 [SCLAV1318] or COBRAProtein240 [SCLAVp0932].
- 5mthf c + hcys L c <-> h c + thf c + met L c in the cytoplasm. Rxn0188, encoded by COBRAProtein317 [SCLAV5639] or COBRAProtein318 [SCLAVp0930] or COBRAProtein319 [SCLAVp1324] or COBRAProtein316 [SCLAV0875].
- h c + 2 pyr c -> co2 c + alac S c in the cytoplasm. Rxn0159, encoded by COBRAProtein275 [SCLAV1934] or COBRAProtein276 [SCLAV4438] or COBRAProtein277 [SCLAV4439].
- h c + nadph c + alac S c <-> nadp c + 23dhmb c in the cytoplasm. Rxn0160, encoded by COBRAProtein278 [SCLAV4440].
- 23dhmb c -> h2o c + 3mob c in the cytoplasm. Rxn0161, encoded by COBRAProtein279 [SCLAV1088] or COBRAProtein280 [SCLAV2367].
- glu L c + 3mob c -> akg c + val L c in the cytoplasm. Rxn0162, encoded by COBRAProtein140 [SCLAV0774] or COBRAProtein142 [SCLAV4463].
- h c + akg c + nadph c + gln L c -> 2 glu L c + nadp c in the cytoplasm. Rxn0558, encoded by COBRAProtein261 [SCLAV1230] and COBRAProtein262 [SCLAV1231].
- glu L c + sl2a6o c -> akg c + sl26da c in the cytoplasm. Rxn0182, encoded by COBRAProtein268 [SCLAV0798] or COBRAProtein290 [SCLAV0320] or COBRAProtein291 [SCLAV2654] or COBRAProtein292 [SCLAV2735] or COBRAProtein293 [SCLAV3875] or COBRAProtein294 [SCLAVp1070].
- glu L c + ohpb c <-> akg c + phthr c in the cytoplasm. Rxn0667, encoded by COBRAProtein326 [SCLAV3352].
- akg c + sucorn c -> glu L c + sucgsa c in the cytoplasm. Rxn0717, encoded by COBRAProtein268 [SCLAV0798].
- glu L c + imacp c -> akg c + hisp c in the cytoplasm. Rxn0207, encoded by COBRAProtein132 [SCLAV1070] or COBRAProtein133 [SCLAV1261] or COBRAProtein134 [SCLAV2859].
- akg c + o2 c + taur c -> h c + co2 c + succ c + so3 c + amacald c in the cytoplasm. Rxn0721, encoded by COBRAProtein829 [SCLAV5315].
- h c + pyr c + 2obut c -> co2 c + 2ahbut c in the cytoplasm. Rxn0164, encoded by COBRAProtein275 [SCLAV1934] or COBRAProtein276 [SCLAV4438] or COBRAProtein277 [SCLAV4439].
- h c + nadph c + 2ahbut c -> nadp c + 23dhmp c in the cytoplasm. Rxn0165, encoded by COBRAProtein278 [SCLAV4440].
- 23dhmp c -> h2o c + 3mop c in the cytoplasm. Rxn0166, encoded by COBRAProtein279 [SCLAV1088] or COBRAProtein280 [SCLAV2367].
- h c + nadph c + aspsa c <-> nadp c + hom L c in the cytoplasm. Rxn0176, encoded by COBRAProtein299 [SCLAV4250].
- atp c + hom L c -> h c + adp c + phom c in the cytoplasm. Rxn0177, encoded by COBRAProtein300 [SCLAV4252].
- h c + nadph c + 4pasp c -> nadp c + pi c + aspsa c in the cytoplasm. Rxn0175, encoded by COBRAProtein297 [SCLAV1812] or COBRAProtein298 [SCLAV2613].
- pyr c + aspsa c -> h c + 2 h2o c + 23dhdp c in the cytoplasm. Rxn0179, encoded by COBRAProtein304 [SCLAV1112] or COBRAProtein305 [SCLAV4634].
- nadh c + nadph c + 23dhdp c -> nad c + nadp c + thdp c in the cytoplasm. Rxn0180, encoded by COBRAProtein306 [SCLAV4629].
- nad c + h2o c + val L c -> h c + nadh c + nh4 c + 3mob c in the cytoplasm. Rxn0044, encoded by COBRAProtein52 [SCLAV3108].
- h2o c + accoa c + 3mob c -> h c + coa c + 3c3hmp c in the cytoplasm. Rxn0168, encoded by COBRAProtein284 [SCLAV1707] or COBRAProtein285 [SCLAV4478].
- 3c3hmp c <-> 3c2hmp c in the cytoplasm. Rxn0169, encoded by COBRAProtein286 [SCLAV4501] and COBRAProtein287 [SCLAV4502].
- nad c + 3c2hmp c -> h c + nadh c + 3c4mop c in the cytoplasm. Rxn0170, encoded by COBRAProtein288 [SCLAV4462] or COBRAProtein289 [SCLAV5635].
- h c + 3c4mop c -> co2 c + 4mop c in the cytoplasm. Rxn0825, encoded by COBRAProtein140 [SCLAV0774] or COBRAProtein142 [SCLAV4463].
- h c + 26dap M c -> co2 c + lys L c in the cytoplasm. Rxn0185, encoded by COBRAProtein310 [SCLAV0483] or COBRAProtein312 [SCLAV4249] or COBRAProtein313 [SCLAV4983] or COBRAProtein314 [SCLAV5705] or COBRAProtein311 [SCLAV2698].
- akg c + lys L c <-> glu L c + ampsal c in the cytoplasm. Rxn0900, encoded by COBRAProtein923 [SCLAV4201].
- lys L c + 2oxoadp c <-> 2aadp c + ampsal c in the cytoplasm. Rxn0901, encoded by COBRAProtein43 [SCLAV0222] or COBRAProtein44 [SCLAV3756].
- 3 atp c + h2o c + val L c + cys L c + 2aadp c -> 3 ppi c + 3 amp c + ACV c in the cytoplasm. Rxn0969, encoded by COBRAProtein949 [SCLAV4200].
- o2 c + ACV c -> 2 h2o c + isopenicillin c in the cytoplasm. Rxn0970, encoded by COBRAProtein950 [SCLAV4199].
- h2o c + acoa c + isopenicillin c -> coa c + 2aadp c + penicillin c in the cytoplasm. Rxn0971, encoded by COBRAProtein951 [SCLAV1518].
- atp c + coa c + acac c -> ppi c + amp c + aacoa c in the cytoplasm. Rxn0043, encoded by COBRAProtein100 [SCLAV0626].
- 2 accoa c <-> coa c + aacoa c in the cytoplasm. Rxn0292, encoded by COBRAProtein77 [SCLAV0161] or COBRAProtein78 [SCLAV1223] or COBRAProtein80 [SCLAV1564] or COBRAProtein81 [SCLAV2201] or COBRAProtein82 [SCLAV4309] or COBRAProtein84 [SCLAV5209].
- coa c + sdhlam c -> dhlam c + succoa c in the cytoplasm. Rxn0098, encoded by COBRAProtein178 [SCLAV1399] or COBRAProtein179 [SCLAVp1444].
- mmcoa R c <-> succoa c in the cytoplasm. Rxn0036, encoded by COBRAProtein90 [SCLAV0244] or COBRAProtein91 [SCLAV0245] or COBRAProtein92 [SCLAV3724] or COBRAProtein93 [SCLAV3780] or COBRAProtein94 [SCLAV4321] or COBRAProtein95 [SCLAV5059].
- adp c + pi c + succoa c <-> atp c + succ c + coa c in the cytoplasm. Rxn0100, encoded by COBRAProtein184 [SCLAV3730] and COBRAProtein185 [SCLAV3731].
- atp c + coa c + ac c -> ppi c + accoa c + amp c in the cytoplasm. Rxn0104, encoded by COBRAProtein191 [SCLAV2556] or COBRAProtein192 [SCLAV4986].
- accoa c + anth c -> coa c + acanth c in the cytoplasm. Rxn0379, encoded by COBRAProtein528 [SCLAV1739].
- atp c + coa c + ppa c -> ppi c + ppcoa c + amp c in the cytoplasm. Rxn0114, encoded by COBRAProtein191 [SCLAV2556] or COBRAProtein192 [SCLAV4986].
- mqn8 c + ppcoa c -> mql8 c + prpncoa c in the cytoplasm. Rxn0115, encoded by COBRAProtein62 [SCLAV0917] or COBRAProtein63 [SCLAV1938].
- mqn8 c + dhor S c <-> mql8 c + orot c in the cytoplasm. Rxn0227, encoded by COBRAProtein371 [SCLAV0711].
- prpp c + orot c <-> ppi c + orot5p c in the cytoplasm. Rxn0228, encoded by COBRAProtein372 [SCLAV2649].
- h c + orot5p c -> co2 c + ump c in the cytoplasm. Rxn0229, encoded by COBRAProtein373 [SCLAV0710].
- atp c + ump c <-> adp c + udp c in the cytoplasm. Rxn0230, encoded by COBRAProtein374 [SCLAV0973] or COBRAProtein375 [SCLAV4512].
- atp c + udp c <-> adp c + utp c in the cytoplasm. Rxn0231, encoded by COBRAProtein376 [SCLAV1778] or COBRAProtein377 [SCLAV1882] or COBRAProtein378 [SCLAV3080].
- atp c + h2o c + utp c + gln L c -> 2 h c + adp c + glu L c + pi c + ctp c in the cytoplasm. Rxn0232, encoded by COBRAProtein379 [SCLAV0987].
- h c + ctp c + 2me4p c -> ppi c + 4c2me c in the cytoplasm. Rxn0301, encoded by COBRAProtein443 [SCLAV3225].
- atp c + 4c2me c -> h c + adp c + 2p4c2me c in the cytoplasm. Rxn0302, encoded by COBRAProtein444 [SCLAV2268].
- 2p4c2me c -> cmp c + 2mecdp c in the cytoplasm. Rxn0303, encoded by COBRAProtein445 [SCLAV3226].
- h c + nadh c + 2mecdp c -> nad c + h2o c + h2mb4p c in the cytoplasm. Rxn0304, encoded by COBRAProtein446 [SCLAV4592].
- h c + nadh c + h2mb4p c -> nad c + h2o c + dmpp c in the cytoplasm. Rxn0480, encoded by COBRAProtein644 [SCLAV3957].
- ipdp c <-> dmpp c in the cytoplasm. Rxn0305, encoded by COBRAProtein447 [SCLAV5224] or COBRAProtein448 [SCLAVp1562].
- ipdp c + dmpp c -> ppi c + grdp c in the cytoplasm. Rxn0306, encoded by COBRAProtein453 [SCLAV5236] or COBRAProtein451 [SCLAV4108] or COBRAProtein449 [SCLAV0061] or COBRAProtein450 [SCLAV0513] or COBRAProtein452 [SCLAV4756] or COBRAProtein454 [SCLAV5674].
- ipdp c + grdp c -> ppi c + frdp c in the cytoplasm. Rxn0307, encoded by COBRAProtein453 [SCLAV5236] or COBRAProtein451 [SCLAV4108] or COBRAProtein449 [SCLAV0061] or COBRAProtein450 [SCLAV0513] or COBRAProtein452 [SCLAV4756] or COBRAProtein454 [SCLAV5674].
- ipdp c + frdp c -> ppi c + ggdp c in the cytoplasm. Rxn0308, encoded by COBRAProtein453 [SCLAV5236] or COBRAProtein451 [SCLAV4108] or COBRAProtein449 [SCLAV0061] or COBRAProtein450 [SCLAV0513] or COBRAProtein452 [SCLAV4756] or COBRAProtein454 [SCLAV5674].
- ipdp c + ggdp c -> ppi c + pppp c in the cytoplasm. Rxn0309, encoded by COBRAProtein453 [SCLAV5236] or COBRAProtein451 [SCLAV4108] or COBRAProtein449 [SCLAV0061] or COBRAProtein450 [SCLAV0513] or COBRAProtein452 [SCLAV4756] or COBRAProtein454 [SCLAV5674].
- h2o c + ppi c -> h c + 2 pi c in the cytoplasm. Rxn0145, encoded by COBRAProtein251 [SCLAV0215] or COBRAProtein252 [SCLAV2418] or COBRAProtein253 [SCLAV2539].
- h c + 2cpr5p c -> h2o c + co2 c + 3ig3p c in the cytoplasm. Rxn0219, encoded by COBRAProtein359 [SCLAV1246] or COBRAProtein360 [SCLAVp1294].
- ser L c + 3ig3p c -> h2o c + g3p c + trp L c in the cytoplasm. Rxn0220, encoded by COBRAProtein361 [SCLAV1243] or COBRAProtein362 [SCLAV1244] or COBRAProtein363 [SCLAVp1298].
- r5p c + xu5p D c <-> g3p c + s7p c in the cytoplasm. Rxn0126, encoded by COBRAProtein219 [SCLAV1133] or COBRAProtein220 [SCLAV4962] or COBRAProtein221 [SCLAV5490] or COBRAProtein222 [SCLAVp0713] or COBRAProtein223 [SCLAVp0714].
- h c + pyr c + g3p c -> co2 c + dxyl5p c in the cytoplasm. Rxn0299, encoded by COBRAProtein441 [SCLAV4841].
- h c + nadph c + dxyl5p c -> nadp c + 2me4p c in the cytoplasm. Rxn0300, encoded by COBRAProtein442 [SCLAV4590].
- h c + nadph c + 3odecACP c <-> nadp c + 3hdecACP c in the cytoplasm. Rxn0354, encoded by COBRAProtein498 [SCLAV0586] or COBRAProtein499 [SCLAV0587] or COBRAProtein500 [SCLAV1028] or COBRAProtein502 [SCLAV1225] or COBRAProtein512 [SCLAV5413] or COBRAProtein520 [SCLAVp1138] or COBRAProtein497 [SCLAV0552] or COBRAProtein501 [SCLAV1047] or COBRAProtein503 [SCLAV1280] or COBRAProtein504 [SCLAV1404] or COBRAProtein505 [SCLAV1437] or COBRAProtein507 [SCLAV1865] or COBRAProtein508 [SCLAV1875] or COBRAProtein509 [SCLAV2295] or COBRAProtein511 [SCLAV5309] or COBRAProtein513 [SCLAV5458] or COBRAProtein514 [SCLAV5600] or COBRAProtein517 [SCLAVp0681] or COBRAProtein518 [SCLAVp1002] or COBRAProtein519 [SCLAVp1083] or COBRAProtein521 [SCLAVp1236] or COBRAProtein522 [SCLAVp1484] or COBRAProtein523 [SCLAVp1580] or COBRAProtein515 [SCLAVp0511] or COBRAProtein496 [SCLAV0454] or COBRAProtein506 [SCLAV1626] or COBRAProtein510 [SCLAV5117] or COBRAProtein516 [SCLAVp0514].
- h c + nadph c + 3oddecACP c <-> nadp c + 3hddecACP c in the cytoplasm. Rxn0355, encoded by COBRAProtein498 [SCLAV0586] or COBRAProtein499 [SCLAV0587] or COBRAProtein500 [SCLAV1028] or COBRAProtein502 [SCLAV1225] or COBRAProtein512 [SCLAV5413] or COBRAProtein520 [SCLAVp1138] or COBRAProtein497 [SCLAV0552] or COBRAProtein501 [SCLAV1047] or COBRAProtein503 [SCLAV1280] or COBRAProtein504 [SCLAV1404] or COBRAProtein505 [SCLAV1437] or COBRAProtein507 [SCLAV1865] or COBRAProtein508 [SCLAV1875] or COBRAProtein509 [SCLAV2295] or COBRAProtein511 [SCLAV5309] or COBRAProtein513 [SCLAV5458] or COBRAProtein514 [SCLAV5600] or COBRAProtein517 [SCLAVp0681] or COBRAProtein518 [SCLAVp1002] or COBRAProtein519 [SCLAVp1083] or COBRAProtein521 [SCLAVp1236] or COBRAProtein522 [SCLAVp1484] or COBRAProtein523 [SCLAVp1580] or COBRAProtein515 [SCLAVp0511] or COBRAProtein496 [SCLAV0454] or COBRAProtein506 [SCLAV1626] or COBRAProtein510 [SCLAV5117] or COBRAProtein516 [SCLAVp0514].
- h c + nadph c + 3omrsACP c <-> nadp c + 3hmrsACP c in the cytoplasm. Rxn0357, encoded by COBRAProtein498 [SCLAV0586] or COBRAProtein499 [SCLAV0587] or COBRAProtein500 [SCLAV1028] or COBRAProtein502 [SCLAV1225] or COBRAProtein512 [SCLAV5413] or COBRAProtein520 [SCLAVp1138] or COBRAProtein497 [SCLAV0552] or COBRAProtein501 [SCLAV1047] or COBRAProtein503 [SCLAV1280] or COBRAProtein504 [SCLAV1404] or COBRAProtein505 [SCLAV1437] or COBRAProtein507 [SCLAV1865] or COBRAProtein508 [SCLAV1875] or COBRAProtein509 [SCLAV2295] or COBRAProtein511 [SCLAV5309] or COBRAProtein513 [SCLAV5458] or COBRAProtein514 [SCLAV5600] or COBRAProtein517 [SCLAVp0681] or COBRAProtein518 [SCLAVp1002] or COBRAProtein519 [SCLAVp1083] or COBRAProtein521 [SCLAVp1236] or COBRAProtein522 [SCLAVp1484] or COBRAProtein523 [SCLAVp1580] or COBRAProtein515 [SCLAVp0511] or COBRAProtein496 [SCLAV0454] or COBRAProtein506 [SCLAV1626] or COBRAProtein510 [SCLAV5117] or COBRAProtein516 [SCLAVp0514].
- h c + nadph c + 3opalmACP c <-> nadp c + 3hpalmACP c in the cytoplasm. Rxn0359, encoded by COBRAProtein498 [SCLAV0586] or COBRAProtein499 [SCLAV0587] or COBRAProtein500 [SCLAV1028] or COBRAProtein502 [SCLAV1225] or COBRAProtein512 [SCLAV5413] or COBRAProtein520 [SCLAVp1138] or COBRAProtein497 [SCLAV0552] or COBRAProtein501 [SCLAV1047] or COBRAProtein503 [SCLAV1280] or COBRAProtein504 [SCLAV1404] or COBRAProtein505 [SCLAV1437] or COBRAProtein507 [SCLAV1865] or COBRAProtein508 [SCLAV1875] or COBRAProtein509 [SCLAV2295] or COBRAProtein511 [SCLAV5309] or COBRAProtein513 [SCLAV5458] or COBRAProtein514 [SCLAV5600] or COBRAProtein517 [SCLAVp0681] or COBRAProtein518 [SCLAVp1002] or COBRAProtein519 [SCLAVp1083] or COBRAProtein521 [SCLAVp1236] or COBRAProtein522 [SCLAVp1484] or COBRAProtein523 [SCLAVp1580] or COBRAProtein515 [SCLAVp0511] or COBRAProtein496 [SCLAV0454] or COBRAProtein506 [SCLAV1626] or COBRAProtein510 [SCLAV5117] or COBRAProtein516 [SCLAVp0514].
- h c + nadph c + 3ooctdACP c <-> nadp c + 3hoctaACP c in the cytoplasm. Rxn0361, encoded by COBRAProtein498 [SCLAV0586] or COBRAProtein499 [SCLAV0587] or COBRAProtein500 [SCLAV1028] or COBRAProtein502 [SCLAV1225] or COBRAProtein512 [SCLAV5413] or COBRAProtein520 [SCLAVp1138] or COBRAProtein497 [SCLAV0552] or COBRAProtein501 [SCLAV1047] or COBRAProtein503 [SCLAV1280] or COBRAProtein504 [SCLAV1404] or COBRAProtein505 [SCLAV1437] or COBRAProtein507 [SCLAV1865] or COBRAProtein508 [SCLAV1875] or COBRAProtein509 [SCLAV2295] or COBRAProtein511 [SCLAV5309] or COBRAProtein513 [SCLAV5458] or COBRAProtein514 [SCLAV5600] or COBRAProtein517 [SCLAVp0681] or COBRAProtein518 [SCLAVp1002] or COBRAProtein519 [SCLAVp1083] or COBRAProtein521 [SCLAVp1236] or COBRAProtein522 [SCLAVp1484] or COBRAProtein523 [SCLAVp1580] or COBRAProtein515 [SCLAVp0511] or COBRAProtein496 [SCLAV0454] or COBRAProtein506 [SCLAV1626] or COBRAProtein510 [SCLAV5117] or COBRAProtein516 [SCLAVp0514].
- h c + nadph c + actACP c <-> nadp c + 3haACP c in the cytoplasm. Rxn0363, encoded by COBRAProtein498 [SCLAV0586] or COBRAProtein499 [SCLAV0587] or COBRAProtein500 [SCLAV1028] or COBRAProtein502 [SCLAV1225] or COBRAProtein512 [SCLAV5413] or COBRAProtein520 [SCLAVp1138] or COBRAProtein497 [SCLAV0552] or COBRAProtein501 [SCLAV1047] or COBRAProtein503 [SCLAV1280] or COBRAProtein504 [SCLAV1404] or COBRAProtein505 [SCLAV1437] or COBRAProtein507 [SCLAV1865] or COBRAProtein508 [SCLAV1875] or COBRAProtein509 [SCLAV2295] or COBRAProtein511 [SCLAV5309] or COBRAProtein513 [SCLAV5458] or COBRAProtein514 [SCLAV5600] or COBRAProtein517 [SCLAVp0681] or COBRAProtein518 [SCLAVp1002] or COBRAProtein519 [SCLAVp1083] or COBRAProtein521 [SCLAVp1236] or COBRAProtein522 [SCLAVp1484] or COBRAProtein523 [SCLAVp1580] or COBRAProtein515 [SCLAVp0511] or COBRAProtein496 [SCLAV0454] or COBRAProtein506 [SCLAV1626] or COBRAProtein510 [SCLAV5117] or COBRAProtein516 [SCLAVp0514].